Starch and sucrose metabolism in Capnocytophaga sputigena ATCC 33612
Subsystem of AGORA 1.03 Capnocytophaga sputigena ATCC 33612, a genome-scale metabolic model of Capnocytophaga sputigena ATCC 33612. It holds 8 reactions and 7 genes.

- cellobiose + H2O <-> 2 beta D-glucose in the cytosol. 1,4-beta-D-Glucan glucohydrolase, reversible, encoded by g.2243.peg.1151.
- H2O + Sucrose 6-phosphate -> D-Fructose + D-Glucose 6-phosphate in the cytosol. beta-fructofuranosidase (EC 3.2.1.26), encoded by g.2243.peg.1406.
- Glycogen + phosphate -> D-Glucose 1-phosphate in the cytosol. glycogen phosphorylase, encoded by g.2243.peg.673.
- 3-Phospho-D-glyceroyl phosphate + D-Glucose 1-phosphate <-> 3-Phospho-D-glycerate + Alpha-D-Glucose 1,6-bisphosphate in the cytosol. 3 phospho D glyceroyl phosphate alpha D glucose 1 phosphate 6 phosphotransferase, encoded by g.2243.peg.1279.
- CTP + D-Glucose 1-phosphate + H+ <-> CDPglucose + Diphosphate in the cytosol. Glucose-1-phosphate cytidylyltransferase (EC 2.7.7.33), encoded by g.2243.peg.2575.
- H2O + Maltose -> 2 D-glucose in the cytosol. Alpha-Glucosidase (EC 3.2.1.20), encoded by g.2243.peg.622.
- Maltose + phosphate <-> beta D-Glucose 1-phosphate + D-glucose in the cytosol. Maltose phosphorylase, encoded by g.2243.peg.1247 and g.2243.peg.1247.
- phosphate + Trehalose <-> beta D-Glucose 1-phosphate + D-glucose in the cytosol. alpha,alpha-Trehalose:orthophosphate beta-D-glucosyltransferase, encoded by g.2243.peg.1247 and g.2243.peg.1247.